A KEGG organism pathway
Organism: Pantoea ananatis LMG 20103 (Prokaryotes > Bacteria > Enterobacteria > Pantoea)
The steps and any description are KEGG's general ones. This genome's genes are matched to them by orthology.

## Reaction sequence 1
1) D-Glucuronate <=> D-Fructuronate (R01482, EC 5.3.1.12). Catalysed by glucuronate isomerase: uxaC (PANA_3456).
2) D-Fructuronate <=> D-Mannonate. D-Mannonate + NAD+ <=> D-Fructuronate + NADH + H+ (R02454, EC 1.1.1.57). Catalysed by fructuronate reductase: ydfI (PANA_3987), ydfI (PANA_2523).
3) D-Mannonate <=> 2-Dehydro-3-deoxy-D-gluconate. D-Mannonate <=> 2-Dehydro-3-deoxy-D-gluconate + H2O (R05606, EC 4.2.1.8). Catalysed by mannonate dehydratase: uxuA (PANA_3745); mannonate dehydratase: rspA (PANA_0592).
4) 2-Dehydro-3-deoxy-D-gluconate <=> 2-Dehydro-3-deoxy-6-phospho-D-gluconate. ATP + 2-Dehydro-3-deoxy-D-gluconate <=> ADP + 2-Dehydro-3-deoxy-6-phospho-D-gluconate (R01541, EC 2.7.1.45). Catalysed by 2-dehydro-3-deoxygluconokinase: kdgK (PANA_0075), kdgK (PANA_0138).
5) 2-Dehydro-3-deoxy-6-phospho-D-gluconate <=> Pyruvate + D-Glyceraldehyde 3-phosphate. 2-Dehydro-3-deoxy-6-phospho-D-gluconate <=> D-Glyceraldehyde 3-phosphate + Pyruvate (R05605, EC 4.1.2.14). Catalysed by 2-dehydro-3-deoxyphosphogluconate aldolase / (4S)-4-hydroxy-2-oxoglutarate aldolase: eda (PANA_2190).

## Reaction sequence 2
1) D-Galacturonate <=> D-Tagaturonate (R01983, EC 5.3.1.12). Catalysed by glucuronate isomerase: uxaC.
2) D-Tagaturonate => D-Altronate. D-Altronate + NAD+ <=> D-Tagaturonate + NADH + H+ (R02555, EC 1.1.1.58). Catalysed by tagaturonate reductase: uxaB (PANA_3455).
3) D-Altronate => 2-Dehydro-3-deoxy-D-gluconate. D-Altronate <=> 2-Dehydro-3-deoxy-D-gluconate + H2O (R01540, EC 4.2.1.7). Catalysed by altronate hydrolase: uxaA (PANA_3454).
4) 2-Dehydro-3-deoxy-D-gluconate <=> 2-Dehydro-3-deoxy-6-phospho-D-gluconate. Reaction R01541 (kdgK), as in step 4 of reaction sequence 1.
5) 2-Dehydro-3-deoxy-6-phospho-D-gluconate <=> Pyruvate + D-Glyceraldehyde 3-phosphate. Reaction R05605 (eda), as in step 5 of reaction sequence 1.

## Further reactions
- UDP-glucose <=> UDP-glucuronate. UDP-glucose + H2O + 2 NAD+ <=> UDP-glucuronate + 2 NADH + 2 H+ (R00286, EC 1.1.1.22). Catalysed by UDPglucose 6-dehydrogenase: udg (PANA_2093).
- Xylitol <=> D-Xylulose. Xylitol + NAD+ <=> D-Xylulose + NADH + H+ (R01896, EC 1.1.1.14). Catalysed by L-iditol 2-dehydrogenase: tdh (PANA_0572).
- D-Xylulose <=> D-Xylulose 5-phosphate. ATP + D-Xylulose <=> ADP + D-Xylulose 5-phosphate (R01639, EC 2.7.1.17). Catalysed by xylulokinase: xylB (PANA_0038), xylB (PANA_2656), xylB (PANA_0573).
- Pectate => Digalacturonate. Pectate + H2O <=> Digalacturonate + Pectate (R02360, EC 3.2.1.15). Catalysed by polygalacturonase: peh (PANA_1095).
- D-Glucose 1-phosphate => UDP-glucose. UTP + D-Glucose 1-phosphate <=> Diphosphate + UDP-glucose (R00289, EC 2.7.7.9). Catalysed by UTP--glucose-1-phosphate uridylyltransferase: galU (PANA_2094), galF (PANA_2494).
- 3-Dehydro-L-gulonate <=> (4R,5S)-4,5,6-Trihydroxy-2,3-dioxohexanoate. 3-Dehydro-L-gulonate + NAD+ <=> (4R,5S)-4,5,6-Trihydroxy-2,3-dioxohexanoate + NADH + H+ (R02637, EC 1.1.1.130). Catalysed by 3-dehydro-L-gulonate 2-dehydrogenase: dlgD (PANA_0364).
- 3-Dehydro-L-gulonate <=> (4R,5S)-4,5,6-Trihydroxy-2,3-dioxohexanoate. 3-Dehydro-L-gulonate + NADP+ <=> (4R,5S)-4,5,6-Trihydroxy-2,3-dioxohexanoate + NADPH + H+ (R02639, EC 1.1.1.130). Catalysed by 3-dehydro-L-gulonate 2-dehydrogenase: dlgD.
- 3-Dehydro-L-gulonate => 3-Dehydro-L-gulonate 6-phosphate. 3-Dehydro-L-gulonate + ATP <=> 3-Dehydro-L-gulonate 6-phosphate + ADP (R07127, EC 2.7.1.53). Catalysed by L-xylulokinase: lyx (PANA_0361).
- 3-Dehydro-L-gulonate 6-phosphate => L-Xylulose 5-phosphate. 3-Dehydro-L-gulonate 6-phosphate + H+ <=> L-Xylulose 5-phosphate + CO2 (R07125, EC 4.1.1.85). Catalysed by 3-dehydro-L-gulonate-6-phosphate decarboxylase: sgbH (PANA_0360).
- L-Xylulose <=> L-Xylulose 5-phosphate. ATP + L-Xylulose <=> ADP + L-Xylulose 5-phosphate (R01901, EC 2.7.1.53). Catalysed by L-xylulokinase: lyx.
- L-Xylulose <=> L-Xylulose 1-phosphate. ATP + L-Xylulose <=> ADP + L-Xylulose 1-phosphate (R01902, EC 2.7.1.5). Catalysed by rhamnulokinase: rhaB (PANA_2438).
- L-Xylulose 1-phosphate <=> Glycerone phosphate + Glycolaldehyde (R01785, EC 4.1.2.19). Catalysed by rhamnulose-1-phosphate aldolase: rhaD (PANA_2436).
- D-Xylose <=> D-Xylulose (R01432, EC 5.3.1.5). Catalysed by xylose isomerase: xylA (PANA_1872), xylA (PANA_0039).
- D-Xylulose <=> D-Lyxose (R01898, EC 5.3.1.15). Catalysed by D-lyxose ketol-isomerase: PANA_2381.
- Pectate => D-Galacturonate. Pectate + H2O <=> D-Galacturonate + Pectate (R01982, EC 3.2.1.15). Catalysed by polygalacturonase: peh.
- 5-Dehydro-4-deoxy-D-glucuronate <=> (4S)-4,6-Dihydroxy-2,5-dioxohexanoate (R04383, EC 5.3.1.17). Catalysed by 4-deoxy-L-threo-5-hexosulose-uronate ketol-isomerase: kduI (PANA_0582).
- 2-Dehydro-3-deoxy-D-gluconate <=> (4S)-4,6-Dihydroxy-2,5-dioxohexanoate. 2-Dehydro-3-deoxy-D-gluconate + NAD+ <=> (4S)-4,6-Dihydroxy-2,5-dioxohexanoate + NADH + H+ (R01542, EC 1.1.1.127). Catalysed by 2-dehydro-3-deoxy-D-gluconate 5-dehydrogenase: kduD (PANA_0581).
- D-Ribulose 5-phosphate <=> D-Xylulose 5-phosphate (R01529, EC 5.1.3.1). Catalysed by ribulose-phosphate 3-epimerase: rpe (PANA_3664).
- D-Ribulose <=> D-Ribulose 5-phosphate. ATP + D-Ribulose <=> ADP + D-Ribulose 5-phosphate (R01526, EC 2.7.1.16). Catalysed by L-ribulokinase: araB (PANA_1824).
- L-Arabinose <=> L-Ribulose (R01761, EC 5.3.1.4). Catalysed by L-arabinose isomerase: araA (PANA_1823).
- L-Ribulose <=> L-Ribulose 5-phosphate. ATP + L-Ribulose <=> ADP + L-Ribulose 5-phosphate (R02439, EC 2.7.1.16). Catalysed by L-ribulokinase: araB.
- L-Ribulose 5-phosphate <=> L-Xylulose 5-phosphate (R03244, EC 5.1.3.22). Catalysed by L-ribulose-5-phosphate 3-epimerase: sgbU (PANA_0359).
- L-Ribulose 5-phosphate <=> D-Xylulose 5-phosphate (R05850, EC 5.1.3.4). Catalysed by L-ribulose-5-phosphate 4-epimerase: araD (PANA_2045), sgbE (PANA_0358).
- D-Arabitol <=> D-Xylulose. D-Arabitol + NAD+ <=> D-Xylulose + NADH + H+ (R05604, EC 1.1.1.11). Catalysed by D-arabinitol 4-dehydrogenase: dalD (PANA_2657).

This pathway is Pentose and glucuronate interconversions - Pantoea ananatis LMG 20103.
KEGG pathway pam00040
Class: Metabolism > Carbohydrate metabolism

## Modules complete in this genome
- Glucuronate degradation, glucuronate => pyruvate + glyceraldehyde-3P (M00061)
- Galacturonate degradation, bacteria, galacturonate => pyruvate + glyceraldehyde-3P (M00631)
